Recon3D (esig626/Metabolic_Networks): genome-scale metabolic model of Homo sapiens
File Recon3D.mat in the GitHub repository esig626/Metabolic_Networks.
The file attaches 20 equations to neighbouring reactions; they are shown with the reactions that they have in BiGG.

The model has 13543 reactions, 8399 metabolites and 3696 genes. Metabolites by compartment: cytosol 3346, extracellular space 1646, mitochondrion 966, endoplasmic reticulum 955, peroxisome 514, lysosome 453, Golgi apparatus 335, nucleus 182, mitochondrial intermembrane space 2.

Subsystems (reactions, genes):
- Transport, extracellular: 2851, 317
- Exchange/demand reaction: 1972, 40
- Fatty acid oxidation: 1146, 94
- Drug metabolism: 573, 55
- Transport, mitochondrial: 530, 61
- Miscellaneous: 374, 1054
- Transport, endoplasmic reticular: 364, 29
- Fatty acid synthesis: 340, 70
- Cholesterol metabolism: 321, 37
- Glycerophospholipid metabolism: 316, 164
- Eicosanoid metabolism: 284, 97
- Peptide metabolism: 242, 0
- Bile acid synthesis: 232, 58
- Transport, lysosomal: 208, 36
- Transport, peroxisomal: 182, 26
- Nucleotide interconversion: 178, 118
- Tyrosine metabolism: 151, 72
- Sphingolipid metabolism: 141, 127
- Xenobiotics metabolism: 137, 91
- Arachidonic acid metabolism: 135, 85
- Steroid metabolism: 116, 61
- Transport, golgi apparatus: 116, 28
- Glycosphingolipid metabolism: 115, 58
- N-glycan synthesis: 108, 36
- Vitamin A metabolism: 107, 75
- Transport, nuclear: 92, 54
- Inositol phosphate metabolism: 90, 105
- Androgen and estrogen synthesis and metabolism: 85, 51
- Tryptophan metabolism: 77, 77
- Keratan sulfate degradation: 76, 11
- Urea cycle: 69, 26
- Folate metabolism: 62, 18
- Phosphatidylinositol phosphate metabolism: 60, 40
- Keratan sulfate synthesis: 59, 21
- Methionine and cysteine metabolism: 55, 41
- Valine, leucine, and isoleucine metabolism: 52, 43
- Arginine and proline metabolism: 51, 37
- R group synthesis: 50, 0
- Phenylalanine metabolism: 50, 36
- Glycine, serine, alanine, and threonine metabolism: 49, 30
- Blood group synthesis: 48, 13
- Starch and sucrose metabolism: 48, 31
- Glycolysis/gluconeogenesis: 45, 81
- Chondroitin synthesis: 45, 41
- Vitamin E metabolism: 45, 34
- Pentose phosphate pathway: 44, 26
- Chondroitin sulfate degradation: 44, 10
- Lysine metabolism: 42, 52
- Purine catabolism: 42, 33
- Vitamin D metabolism: 35, 6
- Pyrimidine catabolism: 35, 29
- Pyruvate metabolism: 35, 42
- Leukotriene metabolism: 35, 64
- Aminosugar metabolism: 34, 31
- Linoleate metabolism: 33, 58
- NAD metabolism: 32, 35
- Tetrahydrobiopterin metabolism: 28, 19
- Fructose and mannose metabolism: 28, 36
- Heparan sulfate degradation: 27, 6
- Ubiquinone synthesis: 24, 10
- Heme synthesis: 24, 13
- Pyrimidine synthesis: 24, 22
- Protein assembly: 24, 1
- Selenoamino acid metabolism: 22, 27
- Aminoacyl-tRNA biosynthesis: 21, 39
- Citric acid cycle: 20, 28
- CoA synthesis: 20, 11
- Histidine metabolism: 19, 37
- Propanoate metabolism: 18, 50
- O-glycan metabolism: 18, 24
- Glutamate metabolism: 18, 21
- N-glycan degradation: 16, 15
- Alanine and aspartate metabolism: 16, 15
- Glutathione metabolism: 16, 25
- Vitamin C metabolism: 16, 13
- N-glycan metabolism: 16, 17
- Cytochrome metabolism: 15, 16
- Purine synthesis: 15, 9
- Glyoxylate and dicarboxylate metabolism: 15, 30
- Galactose metabolism: 15, 21
- Beta-Alanine metabolism: 14, 22
- Triacylglycerol synthesis: 14, 29
- Biotin metabolism: 12, 2
- Dietary fiber binding: 12, 0
- Vitamin B6 metabolism: 11, 4
- Oxidative phosphorylation: 10, 101
- Vitamin B2 metabolism: 9, 10
- Limonene and pinene degradation: 9, 15
- ROS detoxification: 9, 4
- Lipoate metabolism: 9, 4
- Protein modification: 9, 207
- Taurine and hypotaurine metabolism: 8, 6
- C5-branched dibasic acid metabolism: 8, 3
- Protein degradation: 8, 18
- Thiamine metabolism: 7, 5
- CoA catabolism: 6, 11
- Squalene and cholesterol synthesis: 6, 7
- Nucleotide metabolism: 6, 69
- Butanoate metabolism: 5, 11
- Alkaloid synthesis: 5, 5
- Hyaluronan metabolism: 5, 7
- Nucleotide sugar metabolism: 5, 2
- Heme degradation: 4, 5
- Vitamin B12 metabolism: 3, 1
- D-alanine metabolism: 3, 3
- Nucleotide salvage pathway: 3, 2
- Triglycerides formation: 3, 0
- Stilbene, coumarine and lignin synthesis: 2, 2
- Hippurate metabolism: 2, 0
- Protein formation: 2, 0
- Vitamin K metabolism: 1, 1

Biomass reaction Generic Human Biomass Reaction: 20.6508 Water [cytosol] + 20.7045 Adenosine Triphosphate [cytosol] + 0.385872 L-Glutamate [cytosol] + 0.352607 L-Aspartate [cytosol] + 0.036117 Guanosine-5'-Triphosphate [cytosol] + 0.505626 L-Alanine [cytosol] + 0.279425 L-Asparagine [cytosol] + 0.046571 L-Cysteine [cytosol] + 0.325996 L-Glutamine [cytosol] + 0.538891 Glycine [cytosol] + 0.392525 L-Serine [cytosol] + 0.31269 L-Threonine [cytosol] + 0.592114 L-Lysine [cytosol] + 0.35926 L-Arginine [cytosol] + 0.153018 L-Methionine [cytosol] + 0.023315 1-Phosphatidyl-1D-Myo-Inositol [cytosol] + 0.039036 Cytidine-5'-Triphosphate [cytosol] + 0.154463 Phosphatidylcholine [cytosol] + 0.055374 Phosphatidylethanolamine [cytosol] + 0.020401 Cholesterol [cytosol] + 0.002914 Phosphatidylglycerol [cytosol] + 0.011658 Cardiolipin [cytosol] + 0.009898 Deoxyguanosine-5'-Triphosphate [nucleus] + 0.009442 Deoxycytidine-5'-Triphosphate [nucleus] + 0.013183 Deoxyadenosine Triphosphate [nucleus] + 0.053446 Uridine-5'-TrIphosphate [cytosol] + 0.013091 Deoxythymidine-5'-Triphosphate [nucleus] + 0.275194 D-Glucose 6-Phosphate [cytosol] + 0.126406 L-Histidine [cytosol] + 0.159671 L-Tyrosine [cytosol] + 0.286078 L-Isoleucine [cytosol] + 0.545544 L-Leucine [cytosol] + 0.013306 L-Tryptophan [cytosol] + 0.259466 L-Phenylalanine [cytosol] + 0.412484 L-Proline [cytosol] + 0.005829 Phosphatidylserine [cytosol] + 0.017486 Sphingomyelin [cytosol] + 0.352607 L-Valine [cytosol] => 20.6508 Proton [cytosol] + 20.6508 Adenosine Diphosphate [cytosol] + 20.6508 Orthophosphate [cytosol]

Biomass reaction Biomass maintenance reaction without replication precursors: 20.6508 Water + 20.7045 Adenosine Triphosphate + 0.38587 L-Glutamate + 0.35261 L-Aspartate + 0.036117 Guanosine-5'-Triphosphate + 0.50563 L-Alanine + 0.27942 L-Asparagine + 0.046571 L-Cysteine + 0.326 L-Glutamine + 0.53889 Glycine + 0.39253 L-Serine + 0.31269 L-Threonine + 0.59211 L-Lysine + 0.35926 L-Arginine + 0.15302 L-Methionine + 0.023315 1-Phosphatidyl-1D-Myo-Inositol + 0.039036 Cytidine-5'-Triphosphate + 0.15446 Phosphatidylcholine + 0.055374 Phosphatidylethanolamine + 0.020401 Cholesterol + 0.002914 Phosphatidylglycerol + 0.011658 Cardiolipin + 0.053446 Uridine-5'-TrIphosphate + 0.27519 D-Glucose 6-Phosphate + 0.12641 L-Histidine + 0.15967 L-Tyrosine + 0.28608 L-Isoleucine + 0.54554 L-Leucine + 0.013306 L-Tryptophan + 0.25947 L-Phenylalanine + 0.41248 L-Proline + 0.005829 Phosphatidylserine + 0.017486 Sphingomyelin + 0.35261 L-Valine => 20.6508 Proton + 20.6508 Adenosine Diphosphate + 20.6508 Orthophosphate